Cardiolipin Biosynthesis CL(a-13:0/a-13:0/a-25:0/i-16:0)[rac] (SMP0356256)

Organism: Homo sapiens
Category: Metabolite Pathway / Metabolic

Summary
Cardiolipin (CL) is an important component of the inner mitochondrial membrane where it constitutes about 20% of the total lipid composition. It is essential for the optimal function of numerous enzymes that are involved in mitochondrial energy metabolism (Wikipedia). Cardiolipin biosynthesis occurs mainly in the mitochondria, but there also exists an alternative synthesis route for CDP-diacylglycerol that takes place in the endoplasmic reticulum. This second route may supplement this pathway. All membrane-localized enzymes are coloured dark green in the image. First, dihydroxyacetone phosphate (or glycerone phosphate) from glycolysis is used by the cytosolic enzyme glycerol-3-phosphate dehydrogenase [NAD(+)] to synthesize sn-glycerol 3-phosphate. Second, the mitochondrial outer membrane enzyme glycerol-3-phosphate acyltransferase esterifies an acyl-group to the sn-1 position of sn-glycerol 3-phosphate to form 1-acyl-sn-glycerol 3-phosphate (lysophosphatidic acid or LPA). Third, the enzyme 1-acyl-sn-glycerol-3-phosphate acyltransferase converts LPA into phosphatidic acid (PA or 1,2-diacyl-sn-glycerol 3-phosphate) by esterifying an acyl-group to the sn-2 position of the glycerol backbone. PA is then transferred to the inner mitochondrial membrane to continue cardiolipin synthesis. Fourth, magnesium-dependent phosphatidate cytidylyltransferase catalyzes the conversion of PA into CDP-diacylglycerol. Fifth, CDP-diacylglycerol--glycerol-3-phosphate 3-phosphatidyltransferase synthesizes phosphatidylglycerophosphate (PGP). Sixth, phosphatidylglycerophosphatase and protein-tyrosine phosphatase dephosphorylates PGP to form phosphatidylglycerol (PG). Last, cardiolipin synthase catalyzes the synthesis of cardiolipin by transferring a phosphatidyl group from a second CDP-diacylglycerol to PG. It requires a divalent metal cation cofactor.

Reactions among these elements
1. Dihydroxyacetone phosphate + NADH => Glycerol 3-phosphate + NAD; catalyst: Glycerol-3-phosphate dehydrogenase [NAD(+)], cytoplasmic (GPD1)
2. Anteisotridecanoyl-CoA + Glycerol 3-phosphate => Coenzyme A + LysoPA(a-13:0/0:0); catalyst: Glycerol-3-phosphate acyltransferase (GPAM)
3. LysoPA(a-13:0/0:0) + Anteisotridecanoyl-CoA => PA(a-13:0/a-13:0) + Coenzyme A; catalyst: 1-Acyl-sn-glycerol-3-phosphate acyltransferase epsilon (AGPAT5)
4. Cytidine triphosphate + PA(a-13:0/a-13:0) => Pyrophosphate + CDP-DG(a-13:0/a-13:0); catalyst: Phosphatidate cytidylyltransferase 2 (CDS2)
5. CDP-DG(a-13:0/a-13:0) + Glycerol 3-phosphate => PGP(a-13:0/a-13:0) + Cytidine monophosphate; catalyst: CDP-diacylglycerol--glycerol-3-phosphate 3-phosphatidyltransferase, mitochondrial (PGS1)

Proteins
Glycerol-3-phosphate dehydrogenase [NAD(+)], cytoplasmic (GPD1, P21695); 1-Acyl-sn-glycerol-3-phosphate acyltransferase epsilon (AGPAT5, Q9NUQ2); Phosphatidate cytidylyltransferase 2 (CDS2, O95674); CDP-diacylglycerol--glycerol-3-phosphate 3-phosphatidyltransferase, mitochondrial (PGS1, Q32NB8); Phosphatidylglycerophosphatase and protein-tyrosine phosphatase 1 (PTPMT1, Q8WUK0); Cardiolipin synthase (CRLS1, Q9UJA2); Glycerol-3-phosphate acyltransferase

Genes in the diagram
GPAM

Metabolites
Anteisotridecanoyl-CoA; CDP-DG(a-13:0/a-13:0); CDP-DG(a-25:0/i-16:0); Coenzyme A; Cytidine monophosphate; Cytidine triphosphate; Dihydroxyacetone phosphate; Glycerol 3-phosphate; Hydrogen Ion; LysoPA(a-13:0/0:0); NAD; NADH; PA(a-13:0/a-13:0); PG(16:0/16:0); PGP(a-13:0/a-13:0); Phosphate; Pyrophosphate; Water

References
PMID 16678169, PMID 21173190, PMID 22409430, PMID 18238778, PMID 24549054, PMID 7772607, PMID 14702039, PMID 17974005